# Phenazine biosynthesis - Bradyrhizobium sp. ORS 285
KEGG pathway bro00405
Organism: Bradyrhizobium sp. ORS 285 (Prokaryotes > Bacteria > Alphaproteobacteria > Bradyrhizobium)
Derived from the reference map by orthology, which does not show that the pathway is active here.
Class: Metabolism > Biosynthesis of other secondary metabolites

[Reactions]
  5-Methylphenazine-1-carboxylate => Pyocyanine. 5-Methylphenazine-1-carboxylate + NADH + Oxygen <=> Pyocyanine + NAD+ + CO2 + H2O (R11346, EC 1.14.13.218). Catalysed by 5-methylphenazine-1-carboxylate 1-monooxygenase: BRAD285_5019, BRAD285_0059.
  Phenazine-1-carboxylate => 1-Hydroxyphenazine. Phenazine-1-carboxylate + NADH + Oxygen + H+ <=> 1-Hydroxyphenazine + NAD+ + CO2 + H2O (R11578, EC 1.14.13.218). Catalysed by 5-methylphenazine-1-carboxylate 1-monooxygenase: BRAD285_5019, BRAD285_0059.
